Biosynthesis of type II polyketide products in Escherichia coli (strain K12 / MC4100 / BW2952)
Subsystem of Path2Models BMID000000140983, a genome-scale metabolic model of Escherichia coli (strain K12 / MC4100 / BW2952). It holds 1 reaction and 2 genes.
The model assigns no subsystems; reactions are grouped by the KEGG pathway of their KEGG reaction, so a group may be only a fragment of its pathway. Arrows are two-way because the pipeline did not curate directions.

1. FMNH2:NAD+ oxidoreductase, EC 1.5.1.-, 1.5.1.29, 1.5.1.39, 1.5.1.41, 1.5.1.42
   2 H(+) + NADH(2-) + flavin mononucleotide <=> FMNH2 + NAD(+)  (intracellular)
   Genes: BWG_3520 or BWG_0789

Genes: BWG_3520, BWG_0789